626937.0 (lanl/friendlyNets): genome-scale metabolic model of Christensenella minuta
File 626937.0.xml in the GitHub repository lanl/friendlyNets.

The model has 945 reactions, 976 metabolites and 621 genes. Metabolites by compartment: cytosol 912, extracellular space 64.
The model file names no subsystems; reactions are grouped by the subsystem or pathway that their identifiers have in BiGG, VMH, KEGG or MetaCyc, so a group may be only a fragment of its pathway.

Subsystems (reactions, genes):
- Reactions with no subsystem: 249, 186
- Transport: 72, 70
- Exchange and demand reactions: 67, 0
- Purine metabolism: 57, 33
- Pyrimidine metabolism: 29, 26
- Fatty acid biosynthesis: 24, 19
- Phenylalanine, tyrosine and tryptophan biosynthesis: 19, 15
- Arginine and proline metabolism: 16, 12
- Glycine, serine and threonine metabolism: 16, 22
- Porphyrin and chlorophyll metabolism: 16, 5
- Cysteine and methionine metabolism: 15, 16
- Glycolysis / Gluconeogenesis: 15, 28
- Alanine, aspartate and glutamate metabolism: 15, 19
- Nicotinate and nicotinamide metabolism: 14, 11
- Fructose and mannose metabolism: 12, 19
- Fatty acid elongation: 12, 3
- Valine, leucine and isoleucine biosynthesis: 12, 9
- Lysine biosynthesis: 12, 9
- Pentose phosphate pathway: 12, 25
- Ubiquinone and other terpenoid-quinone biosynthesis: 12, 5
- Pantothenate and CoA biosynthesis: 11, 7
- Amino sugar and nucleotide sugar metabolism: 11, 9
- Pentose and glucuronate interconversions: 10, 20
- Histidine metabolism: 10, 12
- Terpenoid backbone biosynthesis: 10, 4
- biotin biosynthesis I: 10, 7
- One carbon pool by folate: 9, 6
- Galactose metabolism: 9, 9
- Starch and sucrose metabolism: 8, 9
- Citrate cycle (TCA cycle): 8, 9
- Peptidoglycan biosynthesis: 7, 5
- Methane metabolism: 7, 9
- Valine, leucine and isoleucine degradation: 7, 5
- Propanoate metabolism: 7, 18
- Butanoate metabolism: 7, 12
- Glyoxylate and dicarboxylate metabolism: 6, 6
- Nitrogen metabolism: 6, 3
- Biotin metabolism: 6, 1
- Streptomycin biosynthesis: 5, 10
- Glycerolipid metabolism: 5, 15
- Glycerophospholipid metabolism: 5, 3
- Pyruvate metabolism: 5, 8
- Glutathione metabolism: 4, 4
- Sulfur metabolism: 4, 1
- Lysine degradation: 3, 3
- Fatty Acid Degradation: 3, 3
- Folate biosynthesis: 3, 2
- Carbon fixation in photosynthetic organisms: 3, 15
- D-Glutamine and D-glutamate metabolism: 3, 3
- Vitamin B6 metabolism: 3, 4
- superpathway of chorismate metabolism: 3, 0
- ubiquinol-8 biosynthesis (eukaryotic): 3, 0
- glycine biosynthesis II: 3, 0
- L-methionine biosynthesis I: 3, 0
- mevalonate pathway III (archaea): 3, 0
- Taurine and hypotaurine metabolism: 2, 2
- Phenylalanine metabolism: 2, 13
- Riboflavin metabolism: 2, 1
- Lipoic acid metabolism: 2, 1
- ATP biosynthesis: 2, 4
- D-Alanine metabolism: 2, 3
- Synthesis and degradation of ketone bodies: 2, 2
- enterobacterial common antigen biosynthesis: 2, 2
- long-chain fatty acid activation: 2, 5
- Benzoate degradation: 1, 2
- D-arabinose degradation II: 1, 1
- L-lysine biosynthesis I: 1, 1
- rubber biosynthesis: 1, 1
- heterolactic fermentation: 1, 2
- Tyrosine metabolism: 1, 1
- Thiamine metabolism: 1, 1
- acetoin degradation: 1, 6
- beta-Alanine metabolism: 1, 2
- Lipopolysaccharide biosynthesis: 1, 2
- 9-decynoate biosynthesis: 1, 2
- sedoheptulose bisphosphate bypass: 1, 2
- pyruvate fermentation to acetate and lactate I: 1, 1
- S-methyl-5'-thioadenosine degradation III: 1, 1
- methylerythritol phosphate pathway I: 1, 1
- glycogen degradation I: 1, 1
- Tryptophan metabolism: 1, 0
- L-lysine degradation VII: 1, 0
- poly(ribitol phosphate) wall teichoic acid biosynthesis I (B. subtilis): 1, 0
- mixed acid fermentation: 1, 0
- L-cysteine degradation II: 1, 0

Biomass reaction biomass: 0.00719528 Siroheme + 0.00719528 Mn2+ + 0.00719528 Sulfate + 0.00309563 Stearoyllipoteichoic acid (n=24), linked, glucose substituted + 0.0251172 phosphatidylethanolamine dioctadecanoyl + 0.00719528 Heme + 0.00309563 tcam + 0.00719528 Ca2+ + 0.00719528 Zn2+ + 0.00309563 Stearoyllipoteichoic acid (n=24), linked, D-alanine substituted + 0.00719528 2-Demethylmenaquinone 8 + 0.0116907 dGTP + 0.00719528 S-Adenosyl-L-methionine + 0.409331 Glycine + 0.176189 L-Phenylalanine + RNA transcription + Protein biosynthesis + 0.161028 L-Proline + 0.00719528 Calomide + 0.00719528 Tetrahydrofolate + 0.00719528 FAD + 0.0544956 L-Tryptophan + 0.0151845 TTP + 0.0424026 GTP + 0.00309563 glycerol teichoic acid (n=45), linked, unsubstituted + 0.11104 L-Tyrosine + 0.0251172 Phosphatidylglycerol dioctadecanoyl + 0.186842 L-Threonine + 0.00309563 Stearoyllipoteichoic acid (n=24), linked, unsubstituted + 0.267561 L-Alanine + 0.0261242 CTP + 0.261005 L-Glutamine + 41.2914 ATP + 0.00719528 NADP + 0.056954 L-Cysteine + 0.00719528 Fe2+ + 0.00719528 BIOT + 0.193398 L-Arginine + 0.00719528 Putrescine + 0.34746 L-Leucine + 0.00719528 UDP-N-acetylglucosamine + 0.0251172 Stearoylcardiolipin (B. subtilis) + 0.00719528 CoA + 0.00719528 ACP + 0.00719528 Spermidine + 0.00309563 Stearoyllipoteichoic acid (n=24), linked, N-acetyl-D-glucosamine + 0.148326 L-Aspartate + 0.00719528 TPP + 0.00309563 glycerol teichoic acid (n=45), linked, D-ala substituted + 0.00719528 Mg + 0.00309563 Bactoprenyl diphosphate + 0.00719528 NAD + DNA replication + 0.261005 L-Glutamate + 0.00309563 Peptidoglycan polymer (n subunits) + 0.0151845 dATP + 0.00719528 FMN + 0.00719528 K+ + 0.216753 L-Serine + 0.00719528 GSH + 0.00719528 Menaquinone 8 + 0.307716 L-Valine + 0.148326 L-Asparagine + 41.257 H+ + 0.0819482 L-Histidine + 0.113498 L-Methionine + 0.00719528 Cl- + 0.0116907 dCTP + 0.00719528 Riboflavin + 0.270429 L-Isoleucine + 0.0282247 UTP + 0.00719528 5-Methyltetrahydrofolate + 0.00719528 fe3 + 0.323695 L-Lysine + 0.00719528 10-Formyltetrahydrofolate + 0.00309563 glycerol teichoic acid (n=45), linked, glucose substituted + 0.00719528 Ubiquinone-8 + 0.00719528 Co2+ + 0.00719528 Cu2+ + 0.00719528 Pyridoxal phosphate => Biomass + 0.00719528 Cobinamide + 41.2498 Phosphate + 0.00719528 apo-ACP + 0.00719528 Dimethylbenzimidazole + 41.257 ADP + 0.0123825 Peptidoglycan polymer (n-1 subunits) + 45.354 H2O + 0.184897 PPi